One subsystem of The Consensus Genome-Scale Metabolic Model of Yeast (laksherthanlife/model-frederick), a genome-scale metabolic model of Saccharomyces cerevisiae S288C: 24 reactions and 28 genes.

1. acetyl-CoA synthetase, EC 6.2.1.1
   acetate + ATP + CoA => acetyl-CoA + AMP + diphosphate  (cytoplasm)
   Genes: ACS1 or ACS2
   Evidence: PMID 8910545

2. malate synthase, EC 2.3.3.9
   acetyl-CoA + glyoxylate + H2O => (S)-malate + CoA + H+  (cytoplasm)
   Genes: DAL7 or MLS1

3. acetyl-CoA synthetase nuclear, EC 6.2.1.1
   acetate + ATP + CoA => acetyl-CoA + AMP + diphosphate  (nucleus)
   Genes: ACS2
   Evidence: PMID 16857587

4. homocitrate synthase, EC 2.3.3.14
   2-oxoglutarate + acetyl-CoA + H2O => CoA + H+ + homocitrate  (nucleus)
   Genes: LYS21 or LYS20
   Note: MetaNetX ID curated (PR #220)

5. aldehyde dehydrogenase (acetylaldehyde, NADP), EC 1.2.1.5
   acetaldehyde + H2O + NADP(+) => acetate + 2 H+ + NADPH  (mitochondrion)
   Genes: ALD5 or ALD4
   Evidence: PMID 15256563

6. acetyl-CoA synthetase, EC 6.2.1.1
   acetate + ATP + CoA => acetyl-CoA + AMP + diphosphate  (mitochondrion)
   Genes: ACS1

7. acetyl-CoA hydrolase, EC 3.1.2.1
   acetyl-CoA + H2O => acetate + CoA + H+  (mitochondrion)
   Genes: ACH1

8. succinyl-CoA:acetate CoA transferase, EC 3.1.2.1
   acetate + succinyl-CoA <=> acetyl-CoA + succinate  (mitochondrion)
   Genes: ACH1
   Evidence: PMID 19298859

9. homocitrate synthase, EC 2.3.3.14
   2-oxoglutarate + acetyl-CoA + H2O => CoA + H+ + homocitrate  (mitochondrion)
   Genes: LYS21 or LYS20
   Note: MetaNetX ID curated (PR #220)

10. hydroxyacylglutathione hydrolase, EC 3.1.2.6
   (R)-S-lactoylglutathione + H2O => (R)-lactate + glutathione + H+  (mitochondrion)
   Genes: GLO4

11. (R)-lactate:ferricytochrome-c 2-oxidoreductase, EC 1.1.2.4, 1.1.99.-
   (R)-lactate + 2 ferricytochrome c => 2 ferrocytochrome c + pyruvate  (mitochondrion)
   Genes: (DLD2 and CYC7) or (DLD2 and CYC1)
   Note: MetaNetX ID curated (PR #220)

12. (R)-2-hydroxyglutarate:pyruvate oxidoreductase, EC 1.1.99.40
   pyruvate + 2-hydroxyglutarate => (R)-lactate + 2-oxoglutarate  (mitochondrion)
   Genes: DLD2 or DLD3

13. malate synthase, EC 2.3.3.9
   acetyl-CoA + glyoxylate + H2O => (S)-malate + CoA + H+  (peroxisome)
   Genes: MLS1
   Evidence: PMID 11846793

14. malic enzyme (NAD), EC 1.1.1.38
   (S)-malate + NAD => CO2 + NADH + pyruvate  (mitochondrion)
   Genes: MAE1
   Evidence: PMID 9603875, 15491864, 22851014

15. malic enzyme (NADP), EC 1.1.1.38
   (S)-malate + NADP(+) => CO2 + NADPH + pyruvate  (mitochondrion)
   Genes: MAE1
   Evidence: PMID 9603875, 15491864, 22851014

16. (R)-lactate:ferricytochrome-c 2-oxidoreductase, EC 1.1.2.4, 1.1.99.-
   (R)-lactate [cytoplasm] + 2 ferricytochrome c [mitochondrion] => 2 ferrocytochrome c [mitochondrion] + pyruvate [cytoplasm]
   Genes: (DLD1 and CYC7) or (DLD1 and CYC1) or (CYC7 and DLD3) or (DLD3 and CYC1)
   Note: MetaNetX ID curated (PR #220)

17. pyruvate carboxylase, EC 6.4.1.1
   ATP + bicarbonate + pyruvate => ADP + H+ + oxaloacetate + phosphate  (cytoplasm)
   Genes: PYC2 or PYC1

18. oxaloacetate carboxy-lyase (pyruvate-forming), EC 4.1.3.17, 4.1.1.3
   H+ + oxaloacetate => CO2 + pyruvate  (cytoplasm)
   Genes: YER010C
   Note: added after new annotation (PR #142)

19. (S)-lactate:ferricytochrome-c 2-oxidoreductase, EC 1.1.2.3
   (S)-lactate [cytoplasm] + 2 ferricytochrome c [mitochondrion] => 2 ferrocytochrome c [mitochondrion] + pyruvate [cytoplasm]
   Genes: (CYC7 and CYB2) or (CYC1 and CYB2)
   Note: MetaNetX ID curated (PR #220)

20. hydroxyacylglutathione hydrolase, EC 3.1.2.6
   (R)-S-lactoylglutathione + H2O => (R)-lactate + glutathione + H+  (cytoplasm)
   Genes: GLO2

21. (R)-lactate hydro-lyase, EC 4.2.1.130
   (R)-lactate + H+ <=> H2O + methylglyoxal  (cytoplasm)
   Genes: HSP31 or SNO4 or HSP33 or HSP32
   Note: added after new annotation (PR #142)

22. L-lactaldehyde:NADP+ 1-oxidoreductase, EC 1.1.1.-, 1.1.1.21, 1.1.1.265, 1.1.1.283
   H+ + methylglyoxal + NADPH => (S)-lactaldehyde + NADP(+)  (cytoplasm)
   Genes: GRE3 or GRE2
   Evidence: PMID 12722185

23. lactaldehyde dehydrogenase
   (S)-lactaldehyde + H2O + NAD => (S)-lactate + 2 H+ + NADH  (cytoplasm)
   Genes: GRE2
   Evidence: PMID 3908097

24. lactoylglutathione lyase, EC 4.4.1.5
   glutathione + methylglyoxal => (R)-S-lactoylglutathione  (cytoplasm)
   Genes: GLO1

Subsystem: Pyruvate metabolism